One subsystem of Cecum.out.p_ctg.gfa.seq.fa.len.linear.fa.bin.684 (ParkinsonLab/ChickenGIT_modeling), a genome-scale metabolic model of an organism or community that the file does not name: 5 reactions and 4 genes.

- Phosphoenolpyruvate + UDP-N-acetylglucosamine → Phosphate + UDP-N-acetylglucosamine enolpyruvate in the cytosol. Phosphoenolpyruvate:UDP-N-acetyl-D-glucosamine 1-carboxyvinyl-transferase (EC 2.5.1.7), encoded by sequence_5_132007_133254. KEGG R00660; MetaNetX MNXR105032.
- H+ + NADH + UDP-N-acetylglucosamine enolpyruvate → NAD + UDP-MurNAc in the cytosol. UDP-N-acetylmuramate:NADP+ oxidoreductase (EC 1.3.1.98, 1.1.1.158), encoded by sequence_6_27633_28523. MetaNetX MNXR108012.
- ATP + L-Alanine + UDP-MurNAc → Phosphate + H+ + ADP + UDP-N-acetylmuramoyl-L-alanine in the cytosol. UDP-N-acetylmuramate:L-alanine ligase (ADP-forming) (EC 6.3.2.8), encoded by sequence_7_80236_78881. MetaNetX MNXR105039.
- H+ + NADPH + UDP-N-acetylglucosamine enolpyruvate → NADP + UDP-MurNAc in the cytosol. UDP-N-acetylmuramate:NADP+ oxidoreductase (EC 1.3.1.98, 1.1.1.158), encoded by sequence_6_27633_28523. MetaNetX MNXR105041.
- ATP + 2 D-Alanine → Phosphate + H+ + ADP + Ala-Ala in the cytosol. D-AlanineD-Alanine ligase (ADP-forming) (EC 6.3.2.4), encoded by sequence_7_93274_92570. KEGG R01150; MetaNetX MNXR95678.

Genes: sequence_5_132007_133254, sequence_7_93274_92570, sequence_6_27633_28523, sequence_7_80236_78881

Subsystem: UDP-N-acetylmuramoyl-pentapeptide biosynthesis II (lysine-containing)